One subsystem of EMBL GEMs Staphylococcus saprophyticus subsp saprophyticus ATCC 15305, a genome-scale metabolic model of Staphylococcus saprophyticus subsp saprophyticus ATCC 15305: 3 reactions and 3 genes.
The model file names no subsystems; reactions are grouped by the subsystem or pathway that their identifiers have in BiGG, VMH, KEGG or MetaCyc, so a group may be only a fragment of its pathway.

- ATP + Deoxyadenosine -> ADP + DAMP + H+ in the cytosol. Deoxyadenosine kinase (EC 2.7.1.76), encoded by WP_011303790.1.
- ATP + Deoxyguanosine -> ADP + DGMP + H+ in the cytosol. Deoxyguanosine kinase (EC 2.7.1.113, 2.7.1.145, 2.7.1.74), encoded by WP_002484098.1.
- ATP + IDP -> ADP + ITP in the cytosol. Nucleoside diphosphate kinase  ATPIDP (EC 2.7.4.6), encoded by WP_002483252.1.

Subsystem: Purine metabolism